Carbon fixation in photosynthetic organisms in Mycoplasma hyorhinis (strain HUB-1)
Subsystem of Path2Models BMID000000141002, a genome-scale metabolic model of Mycoplasma hyorhinis (strain HUB-1). It holds 12 reactions and 16 genes.
The model assigns no subsystems; reactions are grouped by the KEGG pathway of their KEGG reaction, so a group may be only a fragment of its pathway. Arrows are two-way because the pipeline did not curate directions.

1. D-fructose-1,6-bisphosphate D-glyceraldehyde-3-phosphate-lyase (glycerone-phosphate-forming), EC 4.1.2.13
   D-fructofuranose 1,6-bisphosphate(4-) ⇌ D-glyceraldehyde 3-phosphate + glycerone phosphate  (intracellular)
   Genes: MHR_0092 or MetaCyc_GHIP_94_MONOMER

2. D-glyceraldehyde-3-phosphate:NAD+ oxidoreductase (phosphorylating), EC 1.2.1.12, 1.2.1.13, 1.2.1.59
   H(+) + NADH(2-) + 3-phosphonato-D-glyceroyl phosphate(4-) ⇌ D-glyceraldehyde 3-phosphate + NAD(+) + phosphate  (intracellular)
   Genes: MHR_0611

3. D-glyceraldehyde-3-phosphate aldose-ketose-isomerase, EC 5.3.1.1
   glycerone phosphate ⇌ D-glyceraldehyde 3-phosphate  (intracellular)
   Genes: MHR_0156 or MetaCyc_GHIP_161_MONOMER

4. Sedoheptulose-7-phosphate:D-glyceraldehyde-3-phosphate glycolaldehyde transferase, EC 2.2.1.1
   sedoheptulose 7-phosphate(2-) + D-glyceraldehyde 3-phosphate ⇌ D-xylulose 5-phosphate(2-) + D-ribose 5-phosphate  (intracellular)
   Genes: MHR_0365 or MetaCyc_GHIP_374_MONOMER

5. D-ribose-5-phosphate aldose-ketose-isomerase, EC 5.3.1.20, 5.3.1.6
   D-ribulose 5-phosphate(2-) ⇌ D-ribose 5-phosphate  (intracellular)
   Genes: MHR_0641 or MetaCyc_GHIP_669_MONOMER

6. D-Ribulose-5-phosphate 3-epimerase, EC 5.1.3.1
   D-xylulose 5-phosphate(2-) ⇌ D-ribulose 5-phosphate(2-)  (intracellular)
   Genes: MHR_0423 or MetaCyc_GHIP_431_MONOMER

7. D-Fructose 6-phosphate:D-glyceraldehyde-3-phosphate glycolaldehyde transferase, EC 2.2.1.1
   D-xylulose 5-phosphate(2-) + D-erythrose 4-phosphate(2-) ⇌ D-glyceraldehyde 3-phosphate + beta-D-fructofuranose 6-phosphate(2-)  (intracellular)
   Genes: MHR_0365 or MetaCyc_GHIP_374_MONOMER

8. D-glyceraldehyde-3-phosphate:NADP+ oxidoreductase (phosphorylating), EC 1.2.1.13, 1.2.1.59
   H(+) + 3-phosphonato-D-glyceroyl phosphate(4-) + NADPH ⇌ NADP(+) + D-glyceraldehyde 3-phosphate + phosphate  (intracellular)
   Genes: MHR_0611 or MetaCyc_GHIP_638_MONOMER

9. D-Fructose-1,6-bisphosphate 1-phosphohydrolase, EC 3.1.3.11
   H2O + D-fructofuranose 1,6-bisphosphate(4-) ⇌ beta-D-fructofuranose 6-phosphate(2-) + phosphate  (intracellular)
   Genes: MHR_0547

10. (S)-malate:NAD+ oxidoreductase, EC 1.1.1.299, 1.1.1.37, 1.1.1.38
   H(+) + NADH(2-) + oxaloacetate ⇌ NAD(+) + (S)-malate  (intracellular)
   Genes: MetaCyc_GHIP_447_MONOMER

11. Sedoheptulose 1,7-bisphosphate D-glyceraldehyde-3-phosphate-lyase, EC 4.1.2.-, 4.1.2.13
   D-erythrose 4-phosphate(2-) + glycerone phosphate ⇌ sedoheptulose 1,7-bisphosphate(4-)  (intracellular)
   Genes: MHR_0092

12. ATP:3-phospho-D-glycerate 1-phosphotransferase, EC 2.7.2.3
   3-phosphonato-D-glyceroyl phosphate(4-) + ADP ⇌ 3-phospho-D-glycerate + ATP  (intracellular)
   Genes: MHR_0436 or MetaCyc_GHIP_452_MONOMER

Genes: MHR_0092, MetaCyc_GHIP_94_MONOMER, MHR_0611, MHR_0156, MetaCyc_GHIP_161_MONOMER, MHR_0436, MetaCyc_GHIP_452_MONOMER, MHR_0365, MetaCyc_GHIP_374_MONOMER, MHR_0641, MetaCyc_GHIP_669_MONOMER, MHR_0423, MetaCyc_GHIP_431_MONOMER, MetaCyc_GHIP_638_MONOMER, MHR_0547, MetaCyc_GHIP_447_MONOMER